Pentose phosphate pathway in Buchnera aphidicola subsp. Acyrthosiphon pisum (strain TLW03)
Subsystem of Path2Models BMID000000141053, a genome-scale metabolic model of Buchnera aphidicola subsp. Acyrthosiphon pisum (strain TLW03). It holds 17 reactions and 24 genes.
The model assigns no subsystems; reactions are grouped by the KEGG pathway of their KEGG reaction, so a group may be only a fragment of its pathway. Arrows are two-way because the pipeline did not curate directions.

1. D-fructose-1,6-bisphosphate D-glyceraldehyde-3-phosphate-lyase (glycerone-phosphate-forming) (MNXR2184_i), EC 4.1.2.13
   D-fructofuranose 1,6-bisphosphate(4-) ⇌ D-glyceraldehyde 3-phosphate + glycerone phosphate  (intracellular)
   Genes: CWQ_02420 or MetaCyc_BU451_MONOMER
   KEGG R01068, R01070

2. Sedoheptulose-7-phosphate:D-glyceraldehyde-3-phosphate glycolaldehyde transferase (MNXR56324_i), EC 2.2.1.1
   sedoheptulose 7-phosphate(2-) + D-glyceraldehyde 3-phosphate ⇌ D-xylulose 5-phosphate(2-) + D-ribose 5-phosphate  (intracellular)
   Genes: CWQ_00475 or MetaCyc_BU094_MONOMER
   KEGG R01641

3. ATP:D-ribose-5-phosphate diphosphotransferase (MNXR55861_i), EC 2.7.6.1
   H(+) + AMP + 5-phosphoribosyl diphosphate ⇌ ATP + D-ribose 5-phosphate  (intracellular)
   Genes: CWQ_00895 or MetaCyc_BU169_MONOMER
   KEGG R01049

4. D-Ribose 1,5-phosphomutase (MNXR55844_i), EC 5.4.2.2, 5.4.2.7
   alpha-D-ribose 1-phosphate(2-) ⇌ D-ribose 5-phosphate  (intracellular)
   Genes: CWQ_02885 or MetaCyc_BU542_MONOMER
   KEGG R01057

5. D-ribose-5-phosphate aldose-ketose-isomerase (MNXR55894_i), EC 5.3.1.20, 5.3.1.6
   D-ribulose 5-phosphate(2-) ⇌ D-ribose 5-phosphate  (intracellular)
   Genes: CWQ_02205 or MetaCyc_BU411_MONOMER
   KEGG R01056

6. D-Ribulose-5-phosphate 3-epimerase (MNXR4653_i), EC 5.1.3.1
   D-xylulose 5-phosphate(2-) ⇌ D-ribulose 5-phosphate(2-)  (intracellular)
   Genes: CWQ_02865 or MetaCyc_BU537_MONOMER
   KEGG R01529

7. 6-phospho-D-gluconate:NADP+ 2-oxidoreductase (decarboxylating) (MNXR2793_i), EC 1.1.1.-, 1.1.1.44
   CO(2) + D-ribulose 5-phosphate(2-) + NADPH ⇌ 6-phosphonatooxy-D-gluconate + NADP(+)  (intracellular)
   Genes: CWQ_00560 or MetaCyc_BU107_MONOMER
   KEGG R01528

8. 6-Phospho-D-glucono-1,5-lactone lactonohydrolase (MNXR4190_i), EC 3.1.1.31
   H2O + 6-O-phosphono-D-glucono-1,5-lactone ⇌ H(+) + 6-phosphonatooxy-D-gluconate  (intracellular)
   Genes: CWQ_01560 or MetaCyc_BU293_MONOMER
   KEGG R02035

9. D-glucose-6-phosphate:NADP+ 1-oxidoreductase (MNXR2456_i), EC 1.1.1.49
   H(+) + 6-O-phosphono-D-glucono-1,5-lactone + NADPH ⇌ NADP(+) + beta-D-glucose 6-phosphate(2-)  (intracellular)
   Genes: CWQ_01705 or MetaCyc_BU320_MONOMER
   KEGG R00835, R02736

10. alpha-D-Glucose 6-phosphate ketol-isomerase (MNXR6501_i), EC 5.1.3.15, 5.3.1.9
   alpha-D-glucose 6-phosphate(2-) ⇌ beta-D-glucose 6-phosphate(2-)  (intracellular)
   Genes: CWQ_03040
   KEGG R02739

11. D-Fructose 6-phosphate:D-glyceraldehyde-3-phosphate glycolaldehyde transferase (MNXR35646_i), EC 2.2.1.1
   D-xylulose 5-phosphate(2-) + D-erythrose 4-phosphate(2-) ⇌ D-glyceraldehyde 3-phosphate + beta-D-fructofuranose 6-phosphate(2-)  (intracellular)
   Genes: CWQ_00475 or MetaCyc_BU094_MONOMER
   KEGG R01067, R01830

12. sedoheptulose-7-phosphate:D-glyceraldehyde-3-phosphate glyceronetransferase (MNXR35645_i), EC 2.2.1.2
   D-erythrose 4-phosphate(2-) + beta-D-fructofuranose 6-phosphate(2-) ⇌ sedoheptulose 7-phosphate(2-) + D-glyceraldehyde 3-phosphate  (intracellular)
   Genes: CWQ_00470 or MetaCyc_BU093_MONOMER
   KEGG R01827, R08575

13. ATP:D-fructose-6-phosphate 1-phosphotransferase (MNXR39694_i), EC 2.7.1.11
   H(+) + D-fructofuranose 1,6-bisphosphate(4-) + ADP ⇌ ATP + beta-D-fructofuranose 6-phosphate(2-)  (intracellular)
   Genes: CWQ_01625 or MetaCyc_BU305_MONOMER
   KEGG R00756, R04779

14. alpha-D-Glucose 6-phosphate ketol-isomerase (MNXR35757_i), EC 5.3.1.9
   beta-D-fructofuranose 6-phosphate(2-) ⇌ alpha-D-glucose 6-phosphate(2-)  (intracellular)
   Genes: CWQ_03040 or MetaCyc_BU573_MONOMER
   KEGG R02740

15. D-Fructose-1,6-bisphosphate 1-phosphohydrolase (MNXR39683_i), EC 3.1.3.11
   H2O + D-fructofuranose 1,6-bisphosphate(4-) ⇌ beta-D-fructofuranose 6-phosphate(2-) + phosphate  (intracellular)
   Genes: CWQ_01625
   KEGG R00762, R04780

16. ADP:D-fructose-6-phosphate 1-phosphotransferase (MNXR39702_i), EC 2.7.1.146
   H(+) + AMP + D-fructofuranose 1,6-bisphosphate(4-) ⇌ ADP + beta-D-fructofuranose 6-phosphate(2-)  (intracellular)
   Genes: CWQ_01625
   KEGG R05805, R09084

17. 2-deoxy-D-ribose 1-phosphate 1,5-phosphomutase (MNXR4396_i), EC 5.4.2.7
   2-deoxy-alpha-D-ribose 1-phosphate(2-) ⇌ 2-deoxy-D-ribofuranose 5-phosphate(2-)  (intracellular)
   Genes: CWQ_02885 or MetaCyc_BU542_MONOMER
   KEGG R02749

Genes: CWQ_02420, MetaCyc_BU451_MONOMER, CWQ_01625, MetaCyc_BU305_MONOMER, CWQ_03040, MetaCyc_BU573_MONOMER, CWQ_02885, MetaCyc_BU542_MONOMER, CWQ_00895, MetaCyc_BU169_MONOMER, CWQ_00475, MetaCyc_BU094_MONOMER, CWQ_02205, MetaCyc_BU411_MONOMER, CWQ_02865, MetaCyc_BU537_MONOMER, CWQ_00560, MetaCyc_BU107_MONOMER, CWQ_01560, MetaCyc_BU293_MONOMER, CWQ_01705, MetaCyc_BU320_MONOMER, CWQ_00470, MetaCyc_BU093_MONOMER